Purine catabolism in Listeria monocytogenes SLCC 2540
Subsystem of AGORA 1.03 Listeria monocytogenes SLCC 2540, a genome-scale metabolic model of Listeria monocytogenes SLCC 2540. It holds 8 reactions and 8 genes.

- 5-amino-1-(5-phospho-D-ribosyl)imidazole-4-carboxylate + H+ -> 5-amino-1-(5-phospho-D-ribosyl)imidazole + CO2 in the cytosol. 5aizc decarboxylase, encoded by 879089.6.peg.1855 or 879089.6.peg.1856.
- H2O + IMP -> Inosine + phosphate in the cytosol. 5-Nucleotidase (IMP) (EC 3.1.3.5, 3.1.3.99), encoded by 879089.6.peg.139 or 879089.6.peg.319.
- Inosine + phosphate <-> Hypoxanthine + alpha-D-Ribose 1-phosphate in the cytosol. Purine-Nucleoside Phosphorylase (Inosine) (EC 2.4.2.1, 2.4.2.15), encoded by 879089.6.peg.1938 or 879089.6.peg.2035.
- Deoxyinosine + phosphate <-> 2-Deoxy-D-ribose 1-phosphate + Hypoxanthine in the cytosol. Purine-Nucleoside Phosphorylase (Deoxyinosine) (EC 2.4.2.1, 2.4.2.4), encoded by 879089.6.peg.1938 or 879089.6.peg.2035.
- 2-deoxyadenosine + phosphate <-> 2-Deoxy-D-ribose 1-phosphate + Adenine in the cytosol. Purine-Nucleoside Phosphorylase (Deoxyadenosine) (EC 2.4.2.1), encoded by 879089.6.peg.1938 or 879089.6.peg.2035.
- Deoxyguanosine + phosphate <-> 2-Deoxy-D-ribose 1-phosphate + Guanine in the cytosol. Purine-Nucleoside Phosphorylase (Deoxyguanosine) (EC 2.4.2.1, 2.4.2.4), encoded by 879089.6.peg.1938 or 879089.6.peg.2035.
- Guanosine + phosphate <-> Guanine + alpha-D-Ribose 1-phosphate in the cytosol. Purine-Nucleoside Phosphorylase (Guanosine) (EC 2.4.2.1, 2.4.2.15), encoded by 879089.6.peg.1938 or 879089.6.peg.2035.
- 5-Phospho-alpha-D-ribose 1-diphosphate + Xanthine -> Diphosphate + Xanthosine 5-phosphate in the cytosol. xanthine phosphoribosyltransferase (EC 2.4.2.22, 2.4.2.8), encoded by 879089.6.peg.224 or 879089.6.peg.1966.